Pathway: Biosynthesis of cofactors - Listeria monocytogenes R479a (serotype 1/2a)
KEGG pathway lmr01240
Organism: Listeria monocytogenes R479a (serotype 1/2a) (Prokaryotes > Bacteria > Bacilli > Listeria)
Derived from the reference map by orthology, which does not show that the pathway is active here.
Class: Pathway map

Cobalamin biosynthesis, anaerobic, uroporphyrinogen III => sirohydrochlorin => cobyrinate a,c-diamide (module M00924, complete in this genome)
1. Uroporphyrinogen III => Precorrin 2. 2 S-Adenosyl-L-methionine + Uroporphyrinogen III <=> 2 S-Adenosyl-L-homocysteine + Precorrin 2 (R03194, EC 2.1.1.107). Catalysed by uroporphyrinogen III methyltransferase / synthase: LMR479A_1222.
2. Precorrin 2 => Sirohydrochlorin. Precorrin 2 + NAD+ <=> Sirohydrochlorin + NADH + H+ (R03947, EC 1.3.1.76). Catalysed by precorrin-2 dehydrogenase: LMR479A_1162.
3. Sirohydrochlorin => Cobalt-sirohydrochlorin. Sirohydrochlorin + Cobalt ion <=> Cobalt-sirohydrochlorin + 2 H+ (R05807, EC 4.99.1.3). Catalysed by sirohydrochlorin cobaltochelatase: cbiK (LMR479A_1223).
4. Cobalt-sirohydrochlorin => Cobalt-factor III. Cobalt-sirohydrochlorin + S-Adenosyl-L-methionine <=> Cobalt-factor III + S-Adenosyl-L-homocysteine (R05808, EC 2.1.1.151). Catalysed by precorrin-2/cobalt-factor-2 C20-methyltransferase: cbiL (LMR479A_1224).
5. Cobalt-factor III => Cobalt-precorrin 4. S-Adenosyl-L-methionine + Cobalt-factor III + Reduced acceptor <=> S-Adenosyl-L-homocysteine + Cobalt-precorrin 4 + Acceptor (R11580, EC 2.1.1.272). Catalysed by precorrin-3B C17-methyltransferase / cobalt-factor III methyltransferase: cbiH (LMR479A_1220).
6. Cobalt-precorrin 4 => Cobalt-precorrin 5A. Cobalt-precorrin 4 + S-Adenosyl-L-methionine <=> Cobalt-precorrin 5A + S-Adenosyl-L-homocysteine (R05810, EC 2.1.1.271). Catalysed by precorrin-4/cobalt-precorrin-4 C11-methyltransferase: cbiF (LMR479A_1218).
7. Cobalt-precorrin 5A => Cobalt-precorrin 5B. Cobalt-precorrin 5A + H2O <=> Cobalt-precorrin 5B + Acetaldehyde (R07772, EC 3.7.1.12). Catalysed by cobalt-precorrin 5A hydrolase: cbiG (LMR479A_1219).
8. Cobalt-precorrin 5B => Cobalt-precorrin 6. Cobalt-precorrin 5B + S-Adenosyl-L-methionine <=> Cobalt-precorrin 6 + S-Adenosyl-L-homocysteine (R07773, EC 2.1.1.195). Catalysed by cobalt-precorrin-5B (C1)-methyltransferase: cbiD (LMR479A_1215).
9. Cobalt-precorrin 6 => Cobalt-dihydro-precorrin 6. Cobalt-precorrin 6 + NADH + H+ <=> Cobalt-dihydro-precorrin 6 + NAD+ (R05812, EC 1.3.1.106). Catalysed by precorrin-6A/cobalt-precorrin-6A reductase: LMR479A_1221.
10. Cobalt-dihydro-precorrin 6 => Cobalt-precorrin 7. Cobalt-dihydro-precorrin 6 + S-Adenosyl-L-methionine <=> Cobalt-precorrin 7 + S-Adenosyl-L-homocysteine + CO2 (R07774, EC 2.1.1.196). Catalysed by cobalt-precorrin-6B (C15)-methyltransferase: cbiT (LMR479A_1217).
11. Cobalt-precorrin 7 => Cobalt-precorrin 8. Cobalt-precorrin 7 + S-Adenosyl-L-methionine <=> Cobalt-precorrin 8 + S-Adenosyl-L-homocysteine (R07775, EC 2.1.1.289). Catalysed by cobalt-precorrin-7 (C5)-methyltransferase: cbiE (LMR479A_1216).
12. Cobalt-precorrin 8 <=> Cobyrinate (R05814, EC 5.4.99.60). Catalysed by precorrin-8X/cobalt-precorrin-8 methylmutase: cbiC (LMR479A_1214).
13. Cobyrinate => Cob(II)yrinate a,c diamide. Cobyrinate + 2 L-Glutamine + 2 ATP + 2 H2O <=> Cob(II)yrinate a,c diamide + 2 L-Glutamate + 2 ADP + 2 Orthophosphate (R05815, EC 6.3.5.11). Catalysed by cobyrinic acid a,c-diamide synthase: cobB (LMR479A_1212).

Menaquinone biosynthesis, chorismate (+ polyprenyl-PP) => menaquinol (module M00116, complete in this genome)
1. Chorismate <=> Isochorismate (R01717, EC 5.4.4.2). Catalysed by menaquinone-specific isochorismate synthase: menF (LMR479A_1775).
2. Isochorismate => 2-Succinyl-5-enolpyruvyl-6-hydroxy-3-cyclohexene-1-carboxylate. Isochorismate + 2-Oxoglutarate <=> 2-Succinyl-5-enolpyruvyl-6-hydroxy-3-cyclohexene-1-carboxylate + CO2 (R08165, EC 2.2.1.9). Catalysed by 2-succinyl-5-enolpyruvyl-6-hydroxy-3-cyclohexene-1-carboxylate synthase: menD (LMR479A_1774).
3. 2-Succinyl-5-enolpyruvyl-6-hydroxy-3-cyclohexene-1-carboxylate => (1R,6R)-6-Hydroxy-2-succinylcyclohexa-2,4-diene-1-carboxylate. 2-Succinyl-5-enolpyruvyl-6-hydroxy-3-cyclohexene-1-carboxylate <=> (1R,6R)-6-Hydroxy-2-succinylcyclohexa-2,4-diene-1-carboxylate + Pyruvate (R08166, EC 4.2.99.20). Catalysed by 2-succinyl-6-hydroxy-2,4-cyclohexadiene-1-carboxylate synthase: ytxM (LMR479A_1773).
4. (1R,6R)-6-Hydroxy-2-succinylcyclohexa-2,4-diene-1-carboxylate => 2-Succinylbenzoate. 2-Succinylbenzoate + H2O <=> (1R,6R)-6-Hydroxy-2-succinylcyclohexa-2,4-diene-1-carboxylate (R04031, EC 4.2.1.113). Catalysed by o-succinylbenzoate synthase: menC (LMR479A_2646).
5. 2-Succinylbenzoate => 2-Succinylbenzoyl-CoA. ATP + 2-Succinylbenzoate + CoA <=> AMP + Diphosphate + 2-Succinylbenzoyl-CoA (R04030, EC 6.2.1.26). Catalysed by o-succinylbenzoate---CoA ligase: menE (LMR479A_1771).
6. 2-Succinylbenzoyl-CoA => 1,4-Dihydroxy-2-naphthoyl-CoA. 2-Succinylbenzoyl-CoA <=> 1,4-Dihydroxy-2-naphthoyl-CoA + H2O (R07263, EC 4.1.3.36). Catalysed by naphthoate synthase: menB (LMR479A_1772).
7. 1,4-Dihydroxy-2-naphthoyl-CoA => 1,4-Dihydroxy-2-naphthoate. 1,4-Dihydroxy-2-naphthoyl-CoA + H2O <=> 1,4-Dihydroxy-2-naphthoate + CoA (R07262, EC 3.1.2.28). Catalysed by 1,4-dihydroxy-2-naphthoyl-CoA hydrolase: yuxO (LMR479A_2509).
8. 1,4-Dihydroxy-2-naphthoate + all-trans-Polyprenyl diphosphate => Demethylmenaquinol. all-trans-Polyprenyl diphosphate + 1,4-Dihydroxy-2-naphthoate <=> Demethylmenaquinol + Diphosphate + CO2 (R10757, EC 2.5.1.74). Catalysed by 1,4-dihydroxy-2-naphthoate polyprenyltransferase: menA (LMR479A_1776).
9. Demethylmenaquinol => Menaquinol. Demethylmenaquinol + S-Adenosyl-L-methionine <=> Menaquinol + S-Adenosyl-L-homocysteine (R09736, EC 2.1.1.163). Catalysed by demethylmenaquinone methyltransferase / 2-methoxy-6-polyprenyl-1,4-benzoquinol methylase: menH (LMR479A_2040).

Heme biosynthesis, bacteria, glutamyl-tRNA => coproporphyrin III => heme (module M00926, complete in this genome)
1. L-Glutamyl-tRNA(Glu) => (S)-4-Amino-5-oxopentanoate. L-Glutamyl-tRNA(Glu) + NADPH + H+ <=> (S)-4-Amino-5-oxopentanoate + tRNA(Glu) + NADP+ (R04109, EC 1.2.1.70). Catalysed by glutamyl-tRNA reductase: hemA (LMR479A_1650).
2. (S)-4-Amino-5-oxopentanoate => 5-Aminolevulinate. 5-Aminolevulinate <=> (S)-4-Amino-5-oxopentanoate (R02272, EC 5.4.3.8). Catalysed by glutamate-1-semialdehyde 2,1-aminomutase: hemL (LMR479A_1646), gsaB (LMR479A_1787).
3. 5-Aminolevulinate => Porphobilinogen. 2 5-Aminolevulinate <=> Porphobilinogen + 2 H2O (R00036, EC 4.2.1.24). Catalysed by porphobilinogen synthase: hemB (LMR479A_1647).
4. Porphobilinogen => Hydroxymethylbilane. 4 Porphobilinogen + H2O <=> Hydroxymethylbilane + 4 Ammonia (R00084, EC 2.5.1.61). Catalysed by hydroxymethylbilane synthase: hemC (LMR479A_1649).
5. Hydroxymethylbilane => Uroporphyrinogen III. Hydroxymethylbilane <=> Uroporphyrinogen III + H2O (R03165, EC 4.2.1.75). Catalysed by uroporphyrinogen-III synthase: LMR479A_1648; uroporphyrinogen III methyltransferase / synthase: LMR479A_1222.
6. Uroporphyrinogen III => Coproporphyrinogen III. Uroporphyrinogen III <=> Coproporphyrinogen III + 4 CO2 (R03197, EC 4.1.1.37). Catalysed by uroporphyrinogen decarboxylase: hemE (LMR479A_2326).
7. Coproporphyrinogen III => Coproporphyrin III. Coproporphyrinogen III + 3 Oxygen <=> Coproporphyrin III + 3 Hydrogen peroxide (R04178, EC 1.3.3.15). Catalysed by protoporphyrinogen/coproporphyrinogen III oxidase: hemY (LMR479A_0905).
8. Coproporphyrin III => Fe-coproporphyrin III. Fe-coproporphyrin III + 2 H+ <=> Coproporphyrin III + Fe2+ (R11329, EC 4.99.1.9). Catalysed by protoporphyrin/coproporphyrin ferrochelatase: hemH (LMR479A_2325).
9. Fe-coproporphyrin III => Heme. Fe-coproporphyrin III + 2 Hydrogen peroxide <=> Heme + 2 CO2 + 4 H2O (R11522, EC 1.3.98.5). Catalysed by hydrogen peroxide-dependent heme synthase: hemQ (LMR479A_2224).

Pyrimidine ribonucleotide biosynthesis, UMP => UDP/UTP,CDP/CTP (module M00052, complete in this genome)
1. UMP <=> UDP. ATP + UMP <=> ADP + UDP (R00158, EC 2.7.4.22). Catalysed by uridylate kinase: pyrH (LMR479A_1398).
2. UDP <=> UTP. ATP + UDP <=> ADP + UTP (R00156, EC 2.7.4.6). Catalysed by nucleoside-diphosphate kinase: ndk (LMR479A_2038).
3. UTP => CTP. ATP + UTP + Ammonia <=> ADP + Orthophosphate + CTP (R00571, EC 6.3.4.2). Catalysed by CTP synthase: pyrG (LMR479A_2687). Alternatively: ATP + UTP + L-Glutamine + H2O <=> ADP + Orthophosphate + CTP + L-Glutamate (R00573, EC 6.3.4.2). Catalysed by CTP synthase: pyrG.
4. CTP <=> CDP. ATP + CDP <=> ADP + CTP (R00570, EC 2.7.4.6). Catalysed by nucleoside-diphosphate kinase: ndk.

NAD biosynthesis, aspartate => quinolinate => NAD (module M00115, complete in this genome)
1. L-Aspartate => Iminoaspartate. L-Aspartate + Oxygen <=> Iminoaspartate + Hydrogen peroxide (R00481, EC 1.4.3.16). Catalysed by L-aspartate oxidase: nadB (LMR479A_2133).
2. Iminoaspartate => Quinolinate. Quinolinate + 2 H2O + Orthophosphate <=> Iminoaspartate + Glycerone phosphate (R04292, EC 2.5.1.72). Catalysed by quinolinate synthase: nadA (LMR479A_2135).
3. Quinolinate => Nicotinate D-ribonucleotide. Nicotinate D-ribonucleotide + Diphosphate + CO2 <=> Quinolinate + 5-Phospho-alpha-D-ribose 1-diphosphate (R03348, EC 2.4.2.19). Catalysed by nicotinate-nucleotide pyrophosphorylase (carboxylating): nadC (LMR479A_2134).
4. Nicotinate D-ribonucleotide => Deamino-NAD+. ATP + Nicotinate D-ribonucleotide <=> Diphosphate + Deamino-NAD+ (R03005, EC 2.7.7.18). Catalysed by nicotinate-nucleotide adenylyltransferase: nadD (LMR479A_1578).
5. Deamino-NAD+ => NAD+. ATP + Deamino-NAD+ + Ammonia <=> AMP + Diphosphate + NAD+ (R00189, EC 6.3.1.5). Catalysed by NAD+ synthase: nadE (LMR479A_1121).

Pantothenate biosynthesis, valine/L-aspartate => pantothenate (module M00119, complete in this genome)
1. L-Valine <=> 3-Methyl-2-oxobutanoic acid. L-Valine + 2-Oxoglutarate <=> 3-Methyl-2-oxobutanoic acid + L-Glutamate (R01214, EC 2.6.1.42). Catalysed by branched-chain amino acid aminotransferase: ilvE (LMR479A_1004).
2. 3-Methyl-2-oxobutanoic acid => 2-Dehydropantoate. 5,10-Methylenetetrahydrofolate + 3-Methyl-2-oxobutanoic acid + H2O <=> Tetrahydrofolate + 2-Dehydropantoate (R01226, EC 2.1.2.11). Catalysed by 3-methyl-2-oxobutanoate hydroxymethyltransferase: panB (LMR479A_2011).
3. 2-Dehydropantoate => (R)-Pantoate. (R)-Pantoate + NADP+ <=> 2-Dehydropantoate + NADPH + H+ (R02472, EC 1.1.1.169). Catalysed by 2-dehydropantoate 2-reductase: LMR479A_2157.
4. New starting compound: L-Aspartate => beta-Alanine. L-Aspartate <=> beta-Alanine + CO2 (R00489, EC 4.1.1.11). Catalysed by aspartate 1-decarboxylase: panD (LMR479A_2009).
5. (R)-Pantoate + beta-Alanine => Pantothenate. ATP + (R)-Pantoate + beta-Alanine <=> AMP + Diphosphate + Pantothenate (R02473, EC 6.3.2.1). Catalysed by pantoate--beta-alanine ligase: panC (LMR479A_2010).

Coenzyme A biosynthesis, pantothenate => CoA (module M00120, complete in this genome)
1. Pantothenate => D-4'-Phosphopantothenate. ATP + Pantothenate <=> ADP + D-4'-Phosphopantothenate (R03018, EC 2.7.1.33). Catalysed by type I pantothenate kinase: coaA (LMR479A_0945); type III pantothenate kinase: coaX (LMR479A_0230).
2. D-4'-Phosphopantothenate => (R)-4'-Phosphopantothenoyl-L-cysteine. CTP + D-4'-Phosphopantothenate + L-Cysteine <=> CMP + Diphosphate + (R)-4'-Phosphopantothenoyl-L-cysteine (R04231, EC 6.3.2.5). Catalysed by phosphopantothenoylcysteine decarboxylase / phosphopantothenate---cysteine ligase: coaBC (LMR479A_1935).
3. (R)-4'-Phosphopantothenoyl-L-cysteine => Pantetheine 4'-phosphate. (R)-4'-Phosphopantothenoyl-L-cysteine <=> Pantetheine 4'-phosphate + CO2 (R03269, EC 4.1.1.36). Catalysed by phosphopantothenoylcysteine decarboxylase / phosphopantothenate---cysteine ligase: coaBC.
4. Pantetheine 4'-phosphate => Dephospho-CoA. ATP + Pantetheine 4'-phosphate <=> Diphosphate + Dephospho-CoA (R03035, EC 2.7.7.3). Catalysed by pantetheine-phosphate adenylyltransferase: coaD (LMR479A_2163).
5. Dephospho-CoA => CoA. ATP + Dephospho-CoA <=> ADP + CoA (R00130, EC 2.7.1.24). Catalysed by dephospho-CoA kinase: coaE (LMR479A_1657).

Molybdenum cofactor biosynthesis, GTP => molybdenum cofactor (module M00880, complete in this genome)
1. GTP => (8S)-3',8-Cyclo-7,8-dihydroguanosine 5'-triphosphate. GTP + S-Adenosyl-L-methionine + Reduced acceptor <=> (8S)-3',8-Cyclo-7,8-dihydroguanosine 5'-triphosphate + 5'-Deoxyadenosine + L-Methionine + Acceptor (R09394, EC 4.1.99.22). Catalysed by GTP 3',8-cyclase: moaA (LMR479A_1074).
2. (8S)-3',8-Cyclo-7,8-dihydroguanosine 5'-triphosphate => Precursor Z. (8S)-3',8-Cyclo-7,8-dihydroguanosine 5'-triphosphate + H2O <=> Precursor Z + Diphosphate (R11372, EC 4.6.1.17). Catalysed by cyclic pyranopterin monophosphate synthase: moaC (LMR479A_1073).
3. Precursor Z => Molybdopterin. Precursor Z + 2 Thiocarboxy-[sulfur-carrier protein] <=> Molybdopterin + 2 Sulfur-carrier protein (R09395, EC 2.8.1.12). Catalysed by molybdopterin synthase catalytic subunit: moaE (LMR479A_1071).
4. Molybdopterin => Adenylated molybdopterin. ATP + Molybdopterin <=> Diphosphate + Adenylated molybdopterin (R09726, EC 2.7.7.75). Catalysed by molybdopterin adenylyltransferase: moaB (LMR479A_1075).
5. Adenylated molybdopterin => Molybdoenzyme molybdenum cofactor. Adenylated molybdopterin + Molybdate <=> Molybdoenzyme molybdenum cofactor + AMP + H2O (R09735, EC 2.10.1.1). Catalysed by molybdopterin molybdotransferase: LMR479A_1069.

Adenine ribonucleotide biosynthesis, IMP => ADP,ATP (module M00049, complete in this genome)
1. IMP => N6-(1,2-Dicarboxyethyl)-AMP. GTP + IMP + L-Aspartate <=> GDP + Orthophosphate + N6-(1,2-Dicarboxyethyl)-AMP (R01135, EC 6.3.4.4). Catalysed by adenylosuccinate synthase: purA (LMR479A_0063).
2. N6-(1,2-Dicarboxyethyl)-AMP => AMP. N6-(1,2-Dicarboxyethyl)-AMP <=> Fumarate + AMP (R01083, EC 4.3.2.2). Catalysed by adenylosuccinate lyase: purB (LMR479A_1878).
3. AMP => ADP. ATP + AMP <=> 2 ADP (R00127, EC 2.7.4.3). Catalysed by adenylate kinase: adk (LMR479A_2746).
4. ADP => ATP. ATP + NDP <=> ADP + Nucleoside triphosphate (R00331, EC 2.7.4.6). Catalysed by nucleoside-diphosphate kinase: ndk.

C1-unit interconversion, prokaryotes (module M00140, complete in this genome)
1. Tetrahydrofolate => 5,10-Methylenetetrahydrofolate. 5,10-Methylenetetrahydrofolate + Glycine + H2O <=> Tetrahydrofolate + L-Serine (R00945, EC 2.1.2.1). Catalysed by glycine hydroxymethyltransferase: glyA (LMR479A_2667).
2. 5,10-Methylenetetrahydrofolate <=> 5,10-Methenyltetrahydrofolate. 5,10-Methylenetetrahydrofolate + NADP+ <=> 5,10-Methenyltetrahydrofolate + NADPH (R01220, EC 1.5.1.5). Catalysed by methylenetetrahydrofolate dehydrogenase (NADP+) / methenyltetrahydrofolate cyclohydrolase: folD (LMR479A_1447).
3. 5,10-Methenyltetrahydrofolate <=> 10-Formyltetrahydrofolate. 5,10-Methenyltetrahydrofolate + H2O <=> 10-Formyltetrahydrofolate + H+ (R01655, EC 3.5.4.9). Catalysed by methylenetetrahydrofolate dehydrogenase (NADP+) / methenyltetrahydrofolate cyclohydrolase: folD.
4. 10-Formyltetrahydrofolate => Tetrahydrofolate. Tetrahydrofolate + Formate + ATP <=> ADP + Orthophosphate + 10-Formyltetrahydrofolate (R00943, EC 6.3.4.3). Catalysed by formate--tetrahydrofolate ligase: fhs (LMR479A_1986).

Heme biosynthesis, plants and bacteria, glutamate => heme (module M00121, partly present)
1. L-Glutamate => L-Glutamyl-tRNA(Glu). tRNA(Glu) + L-Glutamate + ATP <=> L-Glutamyl-tRNA(Glu) + Diphosphate + AMP (R05578, EC 6.1.1.24). Catalysed by nondiscriminating glutamyl-tRNA synthetase: gltX (LMR479A_0250).
2. L-Glutamyl-tRNA(Glu) => (S)-4-Amino-5-oxopentanoate. Reaction R04109 (hemA), as in step 1 of module M00926.
3. (S)-4-Amino-5-oxopentanoate => 5-Aminolevulinate. Reaction R02272 (hemL, gsaB), as in step 2 of module M00926.
4. 5-Aminolevulinate => Porphobilinogen. Reaction R00036 (hemB), as in step 3 of module M00926.
5. Porphobilinogen => Hydroxymethylbilane. Reaction R00084 (hemC), as in step 4 of module M00926.
6. Hydroxymethylbilane => Uroporphyrinogen III. Reaction R03165 (LMR479A_1648, LMR479A_1222), as in step 5 of module M00926.
7. Uroporphyrinogen III => Coproporphyrinogen III. Reaction R03197 (hemE), as in step 6 of module M00926.
8. Coproporphyrinogen III => Protoporphyrinogen IX. Coproporphyrinogen III + 2 S-Adenosyl-L-methionine <=> Protoporphyrinogen IX + 2 CO2 + 2 L-Methionine + 2 5'-Deoxyadenosine (R06895, EC 1.3.98.3). Catalysed by oxygen-independent coproporphyrinogen III oxidase: hemN (LMR479A_1566).
9. Protoporphyrinogen IX => Protoporphyrin. Protoporphyrinogen IX + 3 Oxygen <=> Protoporphyrin + 3 Hydrogen peroxide (R03222, EC 1.3.3.4). Catalysed by protoporphyrinogen/coproporphyrinogen III oxidase: hemY.
10. Protoporphyrin => Heme. Protoporphyrin + Fe2+ <=> Heme + 2 H+ (R00310, EC 4.98.1.1). Catalysed by protoporphyrin/coproporphyrin ferrochelatase: hemH.

Cobalamin biosynthesis, cobyrinate a,c-diamide => cobalamin (module M00122, partly present)
1. Cob(II)yrinate a,c diamide => Adenosyl cobyrinate a,c diamide. 2 ATP + 2 Cob(II)yrinate a,c diamide + [Reduced NADPH---hemoprotein reductase] <=> 2 Triphosphate + 2 Adenosyl cobyrinate a,c diamide + [Oxidized NADPH---hemoprotein reductase] (R12184, EC 2.5.1.17). Catalysed by cob(I)alamin adenosyltransferase: yvqK (LMR479A_1230).
2. Adenosyl cobyrinate a,c diamide => Adenosyl cobyrinate hexaamide. Adenosyl cobyrinate a,c diamide + 4 L-Glutamine + 4 ATP + 4 H2O <=> Adenosyl cobyrinate hexaamide + 4 L-Glutamate + 4 Orthophosphate + 4 ADP (R05225, EC 6.3.5.10). Catalysed by adenosylcobyric acid synthase: cobQ (LMR479A_1229).
3. Adenosyl cobyrinate hexaamide => Adenosyl cobinamide. ATP + Adenosyl cobyrinate hexaamide + (R)-1-Aminopropan-2-ol <=> ADP + Orthophosphate + Adenosyl cobinamide (R07302, EC 6.3.1.10). Catalysed by adenosylcobinamide-phosphate synthase: cobD (LMR479A_1213).
4. Adenosyl cobinamide => Adenosyl cobinamide phosphate. Adenosyl cobinamide + ATP <=> Adenosyl cobinamide phosphate + ADP (R05221, EC 2.7.1.156). Catalysed by adenosylcobinamide kinase / adenosylcobinamide-phosphate guanylyltransferase: cobU (LMR479A_1168). Alternatively: Adenosyl cobinamide + GTP <=> Adenosyl cobinamide phosphate + GDP (R06558, EC 2.7.1.156). Catalysed by adenosylcobinamide kinase / adenosylcobinamide-phosphate guanylyltransferase: cobU.
* Alternative to steps 3-4: Adenosyl cobyrinate hexaamide => Adenosyl cobinamide phosphate. Adenosyl cobyrinate hexaamide + D-1-Aminopropan-2-ol O-phosphate + ATP <=> Adenosyl cobinamide phosphate + ADP + Orthophosphate (R06529, EC 6.3.1.10). Catalysed by adenosylcobinamide-phosphate synthase: cobD.
5. Adenosyl cobinamide phosphate => Adenosine-GDP-cobinamide. Adenosyl cobinamide phosphate + GTP <=> Adenosine-GDP-cobinamide + Diphosphate (R05222, EC 2.7.7.62). Catalysed by adenosylcobinamide kinase / adenosylcobinamide-phosphate guanylyltransferase: cobU.
6. New starting compound: Dimethylbenzimidazole => N1-(5-Phospho-alpha-D-ribosyl)-5,6-dimethylbenzimidazole. Reaction R04148. No gene is listed for this step.
7. N1-(5-Phospho-alpha-D-ribosyl)-5,6-dimethylbenzimidazole => alpha-Ribazole. N1-(5-Phospho-alpha-D-ribosyl)-5,6-dimethylbenzimidazole + H2O <=> alpha-Ribazole + Orthophosphate (R04594, EC 3.1.3.73). Catalysed by alpha-ribazole phosphatase: LMR479A_1170.
8. Adenosine-GDP-cobinamide + alpha-Ribazole => Cobamide coenzyme. Cobamide coenzyme + GMP <=> Adenosine-GDP-cobinamide + alpha-Ribazole (R05223, EC 2.7.8.26). Catalysed by adenosylcobinamide-GDP ribazoletransferase: cobS (LMR479A_1169).

Pimeloyl-ACP biosynthesis, BioC-BioH pathway, malonyl-ACP => pimeloyl-ACP (module M00572, partly present)
1. Malonyl-[acyl-carrier protein] => Malonyl-[acp] methyl ester. Reaction R09543. No gene is listed for this step.
2. Malonyl-[acp] methyl ester => 3-Ketoglutaryl-[acp] methyl ester. Malonyl-[acp] methyl ester + Malonyl-[acyl-carrier protein] <=> 3-Ketoglutaryl-[acp] methyl ester + CO2 + Acyl-carrier protein (R10115, EC 2.3.1.179). Catalysed by 3-oxoacyl-[acyl-carrier-protein] synthase II: fabF (LMR479A_2314).
3. 3-Ketoglutaryl-[acp] methyl ester => 3-Hydroxyglutaryl-[acp] methyl ester. 3-Ketoglutaryl-[acp] methyl ester + NADPH + H+ <=> 3-Hydroxyglutaryl-[acp] methyl ester + NADP+ (R10116, EC 1.1.1.100). Catalysed by 3-oxoacyl-[acyl-carrier protein] reductase: ymfI (LMR479A_1482), fabG (LMR479A_1917), LMR479A_2953.
4. 3-Hydroxyglutaryl-[acp] methyl ester => Enoylglutaryl-[acp] methyl ester. 3-Hydroxyglutaryl-[acp] methyl ester <=> Enoylglutaryl-[acp] methyl ester + H2O (R10117, EC 4.2.1.59). Catalysed by 3-hydroxyacyl-[acyl-carrier-protein] dehydratase: fabZ (LMR479A_2650).
5. Enoylglutaryl-[acp] methyl ester => Glutaryl-[acp] methyl ester. Enoylglutaryl-[acp] methyl ester + NADPH + H+ <=> Glutaryl-[acp] methyl ester + NADP+ (R10118, EC 1.3.1.10). Catalysed by enoyl-[acyl-carrier protein] reductase I: fabI (LMR479A_0995).
6. Glutaryl-[acp] methyl ester => 3-Ketopimeloyl-[acp] methyl ester. Glutaryl-[acp] methyl ester + Malonyl-[acyl-carrier protein] <=> 3-Ketopimeloyl-[acp] methyl ester + CO2 + Acyl-carrier protein (R10119, EC 2.3.1.179). Catalysed by 3-oxoacyl-[acyl-carrier-protein] synthase II: fabF.
7. 3-Ketopimeloyl-[acp] methyl ester => 3-Hydroxypimeloyl-[acp] methyl ester. 3-Ketopimeloyl-[acp] methyl ester + NADPH + H+ <=> 3-Hydroxypimeloyl-[acp] methyl ester + NADP+ (R10120, EC 1.1.1.100). Catalysed by 3-oxoacyl-[acyl-carrier protein] reductase: ymfI, fabG, LMR479A_2953.
8. 3-Hydroxypimeloyl-[acp] methyl ester => Enoylpimeloyl-[acp] methyl ester. 3-Hydroxypimeloyl-[acp] methyl ester <=> Enoylpimeloyl-[acp] methyl ester + H2O (R10121, EC 4.2.1.59). Catalysed by 3-hydroxyacyl-[acyl-carrier-protein] dehydratase: fabZ.
9. Enoylpimeloyl-[acp] methyl ester => Pimeloyl-[acyl-carrier protein] methyl ester. Enoylpimeloyl-[acp] methyl ester + NADPH + H+ <=> Pimeloyl-[acyl-carrier protein] methyl ester + NADP+ (R10122, EC 1.3.1.10). Catalysed by enoyl-[acyl-carrier protein] reductase I: fabI.
10. Pimeloyl-[acyl-carrier protein] methyl ester => Pimeloyl-[acyl-carrier protein]. Reaction R09725. No gene is listed for this step.

Cobalamin biosynthesis, aerobic, uroporphyrinogen III => precorrin 2 => cobyrinate a,c-diamide (module M00925, partly present)
1. Uroporphyrinogen III => Precorrin 2. Reaction R03194 (LMR479A_1222), as in step 1 of module M00924.
2. Precorrin 2 => Precorrin 3A. S-Adenosyl-L-methionine + Precorrin 2 <=> S-Adenosyl-L-homocysteine + Precorrin 3A + H+ (R03948, EC 2.1.1.130). Catalysed by precorrin-2/cobalt-factor-2 C20-methyltransferase: cbiL.
3. Precorrin 3A => Precorrin 3B. Reaction R05217. No gene is listed for this step.
4. Precorrin 3B => Precorrin 4. S-Adenosyl-L-methionine + Precorrin 3B <=> S-Adenosyl-L-homocysteine + Precorrin 4 (R05180, EC 2.1.1.131). Catalysed by precorrin-3B C17-methyltransferase / cobalt-factor III methyltransferase: cbiH.
5. Precorrin 4 => Precorrin 5. S-Adenosyl-L-methionine + Precorrin 4 <=> S-Adenosyl-L-homocysteine + Precorrin 5 (R05181, EC 2.1.1.133). Catalysed by precorrin-4/cobalt-precorrin-4 C11-methyltransferase: cbiF.
6. Precorrin 5 => Precorrin 6X. Reaction R05219. No gene is listed for this step.
7. Precorrin 6X => Precorrin 6Y. Precorrin 6Y + NADP+ <=> Precorrin 6X + NADPH + H+ (R05150, EC 1.3.1.54). Catalysed by precorrin-6A/cobalt-precorrin-6A reductase: LMR479A_1221.
8. Precorrin 6Y => Precorrin 8X. Reaction R05149. No gene is listed for this step.
9. Precorrin 8X <=> Hydrogenobyrinate (R05177, EC 5.4.99.61). Catalysed by precorrin-8X/cobalt-precorrin-8 methylmutase: cbiC.
10. Hydrogenobyrinate => Hydrogenobyrinate a,c diamide. Hydrogenobyrinate + 2 L-Glutamine + 2 ATP + 2 H2O <=> Hydrogenobyrinate a,c diamide + 2 Orthophosphate + 2 L-Glutamate + 2 ADP (R05224, EC 6.3.5.9). Catalysed by cobyrinic acid a,c-diamide synthase: cobB.
11. Hydrogenobyrinate a,c diamide => Cob(II)yrinate a,c diamide. Reaction R05227. No gene is listed for this step.

De novo pyrimidine biosynthesis, glutamine (+ PRPP) => UMP (module M00051, partly present)
1. L-Glutamine => Carbamoyl phosphate. 2 ATP + L-Glutamine + HCO3- + H2O <=> 2 ADP + Orthophosphate + L-Glutamate + Carbamoyl phosphate (R00575, EC 6.3.5.5). Catalysed by carbamoyl-phosphate synthase large subunit: pyrAB (LMR479A_1945); carbamoyl-phosphate synthase small subunit: pyrAA (LMR479A_1946).
2. Carbamoyl phosphate => N-Carbamoyl-L-aspartate. Carbamoyl phosphate + L-Aspartate <=> Orthophosphate + N-Carbamoyl-L-aspartate (R01397, EC 2.1.3.2). Catalysed by aspartate carbamoyltransferase catalytic subunit: pyrB (LMR479A_1948).
3. N-Carbamoyl-L-aspartate => (S)-Dihydroorotate. (S)-Dihydroorotate + H2O <=> N-Carbamoyl-L-aspartate (R01993, EC 3.5.2.3). Catalysed by dihydroorotase: pyrC (LMR479A_1947).
4. (S)-Dihydroorotate => Orotate. (S)-Dihydroorotate + NAD+ <=> Orotate + H+ + NADH (R01869, EC 1.3.1.14). Catalysed by dihydroorotate dehydrogenase electron transfer subunit: pyrK (LMR479A_1944); dihydroorotate dehydrogenase (NAD+) catalytic subunit: pyrD (LMR479A_1943).
5. Orotate + 5-Phospho-alpha-D-ribose 1-diphosphate => Orotidine 5'-phosphate. Orotidine 5'-phosphate + Diphosphate <=> Orotate + 5-Phospho-alpha-D-ribose 1-diphosphate (R01870, EC 2.4.2.10). Catalysed by orotate phosphoribosyltransferase: pyrE (LMR479A_1941).
6. Orotidine 5'-phosphate => UMP. Orotidine 5'-phosphate <=> UMP + CO2 (R00965, EC 4.1.1.23). Catalysed by orotidine-5'-phosphate decarboxylase: pyrF (LMR479A_1942).

Further reactions
* 5-Amino-6-(5'-phospho-D-ribitylamino)uracil => 5-Amino-6-(1-D-ribitylamino)uracil. 5-Amino-6-(5'-phospho-D-ribitylamino)uracil + H2O <=> 5-Amino-6-(1-D-ribitylamino)uracil + Orthophosphate (R07280, EC 3.1.3.104). Catalysed by 5-amino-6-(5-phospho-D-ribitylamino)uracil phosphatase: yitU (LMR479A_2377).
* Riboflavin => FMN. ATP + Riboflavin <=> ADP + FMN (R00549, EC 2.7.1.26). Catalysed by riboflavin kinase / FMN adenylyltransferase: ribC (LMR479A_1414).
* FMN => FAD. ATP + FMN <=> Diphosphate + FAD (R00161, EC 2.7.7.2). Catalysed by riboflavin kinase / FMN adenylyltransferase: ribC.
* Adenylyl-[sulfur-carrier protein] => Thiocarboxy-[sulfur-carrier protein]. [Enzyme]-S-sulfanylcysteine + Adenylyl-[sulfur-carrier protein] + Reduced acceptor <=> AMP + Thiocarboxy-[sulfur-carrier protein] + [Enzyme]-cysteine + Acceptor (R07461, EC 2.8.1.4). Catalysed by tRNA uracil 4-sulfurtransferase: thiI (LMR479A_1686).
* 4-Amino-2-methyl-5-(phosphooxymethyl)pyrimidine => 4-Amino-5-hydroxymethyl-2-methylpyrimidine diphosphate. ATP + 4-Amino-2-methyl-5-(phosphooxymethyl)pyrimidine <=> ADP + 4-Amino-5-hydroxymethyl-2-methylpyrimidine diphosphate (R04509, EC 2.7.4.7). Catalysed by hydroxymethylpyrimidine/phosphomethylpyrimidine kinase: thiD (LMR479A_0330).
* 4-Amino-5-hydroxymethyl-2-methylpyrimidine diphosphate + 2-(2-Carboxy-4-methylthiazol-5-yl)ethyl phosphate => Thiamin monophosphate. 4-Amino-5-hydroxymethyl-2-methylpyrimidine diphosphate + 2-(2-Carboxy-4-methylthiazol-5-yl)ethyl phosphate <=> Thiamin monophosphate + Diphosphate + CO2 (R10712, EC 2.5.1.3). Catalysed by thiamine-phosphate pyrophosphorylase: thiE (LMR479A_0331).
* 2-Methoxy-6-all-trans-polyprenyl-1,4-benzoquinol => 5-Methoxy-2-methyl-3-(all-trans-polyprenyl)benzene-1,4-diol. S-Adenosyl-L-methionine + 2-Methoxy-6-all-trans-polyprenyl-1,4-benzoquinol <=> S-Adenosyl-L-homocysteine + 5-Methoxy-2-methyl-3-(all-trans-polyprenyl)benzene-1,4-diol (R09737, EC 2.1.1.201). Catalysed by demethylmenaquinone methyltransferase / 2-methoxy-6-polyprenyl-1,4-benzoquinol methylase: menH.
* D-Fructose 6-phosphate => D-Mannose 6-phosphate. D-Mannose 6-phosphate <=> D-Fructose 6-phosphate (R00772, EC 5.3.1.8). Catalysed by mannose-6-phosphate isomerase: yvyI (LMR479A_2221).
* 7,8-Dihydroneopterin => 6-(Hydroxymethyl)-7,8-dihydropterin. 7,8-Dihydroneopterin <=> Glycolaldehyde + 6-(Hydroxymethyl)-7,8-dihydropterin (R03504, EC 4.1.2.25). Catalysed by 7,8-dihydroneopterin aldolase/epimerase/oxygenase: folB (LMR479A_0235).
* 6-(Hydroxymethyl)-7,8-dihydropterin => Dihydropteroate. 6-(Hydroxymethyl)-7,8-dihydropterin + 4-Aminobenzoate <=> Dihydropteroate + H2O (R03066, EC 2.5.1.15). Catalysed by dihydropteroate synthase: folP (LMR479A_0234).
* 6-Hydroxymethyl-7,8-dihydropterin diphosphate => Dihydropteroate. 6-Hydroxymethyl-7,8-dihydropterin diphosphate + 4-Aminobenzoate <=> Diphosphate + Dihydropteroate (R03067, EC 2.5.1.15). Catalysed by dihydropteroate synthase: folP.
* Dihydropteroate => Dihydrofolate. ATP + Dihydropteroate + L-Glutamate <=> ADP + Orthophosphate + Dihydrofolate (R02237, EC 6.3.2.12, 6.3.2.17). Catalysed by dihydrofolate synthase / folylpolyglutamate synthase: folC (LMR479A_1644).
* Dihydrofolate <=> Tetrahydrofolate. Tetrahydrofolate + NAD+ <=> Dihydrofolate + NADH + H+ (R00936, EC 1.5.1.3). Catalysed by dihydrofolate reductase: dfrA (LMR479A_1983).
* Dihydrofolate <=> Tetrahydrofolate. Tetrahydrofolate + NADP+ <=> Dihydrofolate + NADPH + H+ (R00939, EC 1.5.1.3). Catalysed by dihydrofolate reductase: dfrA.
* D-Glucose 1-phosphate => UDP-glucose. UTP + D-Glucose 1-phosphate <=> Diphosphate + UDP-glucose (R00289, EC 2.7.7.9). Catalysed by UTP--glucose-1-phosphate uridylyltransferase: gtaB (LMR479A_1106).
* 2-Oxo-3-hydroxy-4-phosphobutanoate <=> O-Phospho-4-hydroxy-L-threonine. O-Phospho-4-hydroxy-L-threonine + 2-Oxoglutarate <=> 2-Oxo-3-hydroxy-4-phosphobutanoate + L-Glutamate (R05085, EC 2.6.1.52). Catalysed by phosphoserine aminotransferase: serC (LMR479A_2963).
* Thiamine => Thiamin diphosphate. ATP + Thiamine <=> AMP + Thiamin diphosphate (R00619, EC 2.7.6.2). Catalysed by thiamine pyrophosphokinase: thiN (LMR479A_1927).
* Dihydrolipoylprotein => Enzyme N6-(dihydrolipoyl)lysine. Dihydrolipoylprotein + Lipoyl-carrier protein E2 <=> Glycine cleavage system H + Enzyme N6-(dihydrolipoyl)lysine (R12432, EC 2.3.1.204). Catalysed by lipoyl-[GcvH]:protein N-lipoyltransferase: lipL (LMR479A_2694).
* D-Ribose 5-phosphate + D-Glyceraldehyde 3-phosphate + L-Glutamine => Pyridoxal phosphate. D-Ribose 5-phosphate + D-Glyceraldehyde 3-phosphate + L-Glutamine <=> Pyridoxal phosphate + L-Glutamate + 3 H2O + Orthophosphate (R10089, EC 4.3.3.6). Catalysed by pyridoxal 5'-phosphate synthase pdxS subunit: pdxS (LMR479A_2212); pyridoxal 5'-phosphate synthase pdxT subunit: pdxT (LMR479A_2213).
* Chorismate => 4-Amino-4-deoxychorismate. Chorismate + L-Glutamine <=> 4-Amino-4-deoxychorismate + L-Glutamate (R01716, EC 2.6.1.85). Catalysed by para-aminobenzoate synthetase / 4-amino-4-deoxychorismate lyase: LMR479A_2887.
* 4-Amino-4-deoxychorismate => 4-Aminobenzoate. 4-Amino-4-deoxychorismate <=> 4-Aminobenzoate + Pyruvate (R05553, EC 4.1.3.38). Catalysed by para-aminobenzoate synthetase / 4-amino-4-deoxychorismate lyase: LMR479A_2887.
* Phylloquinone => Phylloquinol. Phylloquinone + NADH + H+ <=> Phylloquinol + NAD+ (R03816, EC 1.6.5.2). Catalysed by NAD(P)H dehydrogenase (quinone): LMR479A_1899; NAD(P)H dehydrogenase (quinone): LMR479A_0446.
* Heme => Heme O. Heme + H2O + trans,trans-Farnesyl diphosphate <=> Heme O + Diphosphate (R07411, EC 2.5.1.141). Catalysed by heme o synthase: ctaB (LMR479A_2168).
* Heme O => Heme A. Heme O + H2O + 2 Acceptor <=> Heme A + 2 Reduced acceptor (R07412, EC 1.17.99.9). Catalysed by heme a synthase: ctaA (LMR479A_2169).
* GTP => 7,8-Dihydroneopterin 3'-triphosphate. GTP + H2O <=> 7,8-Dihydroneopterin 3'-triphosphate + Formate (R00424, EC 3.5.4.16). Catalysed by GTP cyclohydrolase IA: folEA (LMR479A_2042).
* 4-Methyl-5-(2-phosphooxyethyl)thiazole + 4-Amino-5-hydroxymethyl-2-methylpyrimidine diphosphate => Thiamin monophosphate. 4-Amino-5-hydroxymethyl-2-methylpyrimidine diphosphate + 4-Methyl-5-(2-phosphooxyethyl)thiazole <=> Diphosphate + Thiamin monophosphate (R03223, EC 2.5.1.3). Catalysed by thiamine-phosphate pyrophosphorylase: thiE.
* Menaquinone => Menaquinol. Menaquinone + H+ + NADH <=> Menaquinol + NAD+ (R02964, EC 1.6.5.2). Catalysed by NAD(P)H dehydrogenase (quinone): LMR479A_1899; NAD(P)H dehydrogenase (quinone): LMR479A_0446.
* NAD+ => NADP+. ATP + NAD+ <=> ADP + NADP+ (R00104, EC 2.7.1.23). Catalysed by NAD+ kinase: ppnKA (LMR479A_0992), ppnKB (LMR479A_1680).
* Dihydrofolate <=> Folate. Dihydrofolate + NAD+ <=> Folate + NADH + H+ (R02235, EC 1.5.1.3). Catalysed by dihydrofolate reductase: dfrA.
* Folate => Tetrahydrofolate. Tetrahydrofolate + 2 NAD+ <=> Folate + 2 NADH + 2 H+ (R00937, EC 1.5.1.3). Catalysed by dihydrofolate reductase: dfrA.
* Tetrahydrofolate <=> THF-L-glutamate. ATP + Tetrahydrofolate + L-Glutamate <=> ADP + Orthophosphate + THF-L-glutamate (R00942, EC 6.3.2.17). Catalysed by dihydrofolate synthase / folylpolyglutamate synthase: folC.
* Folate => Tetrahydrofolate. Tetrahydrofolate + 2 NADP+ <=> Folate + 2 NADPH + 2 H+ (R00940, EC 1.5.1.3). Catalysed by dihydrofolate reductase: dfrA.
* Dihydrofolate <=> Folate. Dihydrofolate + NADP+ <=> Folate + NADPH + H+ (R02236, EC 1.5.1.3). Catalysed by dihydrofolate reductase: dfrA.
* Thiamine => 5-(2-Hydroxyethyl)-4-methylthiazole + 4-Amino-5-hydroxymethyl-2-methylpyrimidine. Thiamine + H2O <=> 4-Amino-5-hydroxymethyl-2-methylpyrimidine + 5-(2-Hydroxyethyl)-4-methylthiazole + H+ (R02133, EC 3.5.99.2). Catalysed by thiaminase (transcriptional activator TenA): LMR479A_0328.
* 4-Amino-5-hydroxymethyl-2-methylpyrimidine => 4-Amino-2-methyl-5-(phosphooxymethyl)pyrimidine. ATP + 4-Amino-5-hydroxymethyl-2-methylpyrimidine <=> ADP + 4-Amino-2-methyl-5-(phosphooxymethyl)pyrimidine (R03471, EC 2.7.1.49). Catalysed by hydroxymethylpyrimidine/phosphomethylpyrimidine kinase: thiD.
* 5-(2-Hydroxyethyl)-4-methylthiazole => 4-Methyl-5-(2-phosphooxyethyl)thiazole. ATP + 5-(2-Hydroxyethyl)-4-methylthiazole <=> ADP + 4-Methyl-5-(2-phosphooxyethyl)thiazole (R04448, EC 2.7.1.50). Catalysed by hydroxyethylthiazole kinase: thiM (LMR479A_0329).
* Enzyme N6-(dihydrolipoyl)lysine <=> Enzyme N6-(lipoyl)lysine. Enzyme N6-(dihydrolipoyl)lysine + NAD+ <=> Enzyme N6-(lipoyl)lysine + NADH + H+ (R07618, EC 1.8.1.4). Catalysed by dihydrolipoyl dehydrogenase: pdhD (LMR479A_1083), lpdV (LMR479A_1458).
* Pyridoxal <=> Pyridoxal phosphate. ATP + Pyridoxal <=> ADP + Pyridoxal phosphate (R00174, EC 2.7.1.35). Catalysed by pyridoxine kinase: pdxK (LMR479A_0680).
* L-Methionine => S-Adenosyl-L-methionine. Orthophosphate + Diphosphate + S-Adenosyl-L-methionine <=> ATP + L-Methionine + H2O (R00177, EC 2.5.1.6). Catalysed by S-adenosylmethionine synthetase: metK (LMR479A_1763).
* Nicotinamide => Nicotinate. Nicotinamide + H2O <=> Nicotinate + Ammonia (R01268, EC 3.5.1.19). Catalysed by nicotinamidase/pyrazinamidase: LMR479A_2699.
* Nicotinate => Nicotinate D-ribonucleotide. Nicotinate D-ribonucleotide + Diphosphate + ADP + Orthophosphate <=> Nicotinate + 5-Phospho-alpha-D-ribose 1-diphosphate + ATP + H2O + H+ (R01724, EC 6.3.4.21). Catalysed by nicotinate phosphoribosyltransferase: pncB (LMR479A_1120).
* Cob(I)alamin => Cobamide coenzyme. ATP + Cob(I)alamin <=> Triphosphate + Cobamide coenzyme (R01492, EC 2.5.1.154, 2.5.1.17). Catalysed by cob(I)alamin adenosyltransferase: yvqK; ethanolamine utilization cobalamin adenosyltransferase: LMR479A_1202.
* Pyridoxine <=> Pyridoxine phosphate. ATP + Pyridoxine <=> ADP + Pyridoxine phosphate (R01909, EC 2.7.1.35). Catalysed by pyridoxine kinase: pdxK.
* L-Cysteine => [Enzyme]-S-sulfanylcysteine. [Enzyme]-cysteine + L-Cysteine <=> [Enzyme]-S-sulfanylcysteine + L-Alanine (R07460, EC 2.8.1.7). Catalysed by cysteine desulfurase: iscSA (LMR479A_1606), iscSB (LMR479A_1687), nifS (LMR479A_2132).
* Octanoic acid => [Lipoyl-carrier protein E2]-N6-octanoyl-L-lysine. ATP + Octanoic acid + Lipoyl-carrier protein E2 <=> [Lipoyl-carrier protein E2]-N6-octanoyl-L-lysine + AMP + Diphosphate (R12429, EC 6.3.1.20). Catalysed by lipoate---protein ligase: lplJ (LMR479A_0783), lplJ (LMR479A_0953).
* 7,8-Dihydrobiopterin => Tetrahydrobiopterin. Tetrahydrobiopterin + NADP+ <=> 7,8-Dihydrobiopterin + NADPH + H+ (R11765, EC 1.5.1.3). Catalysed by dihydrofolate reductase: dfrA.
* THF-polyglutamate <=> THF-polyglutamate. ATP + THF-polyglutamate(n) + L-Glutamate <=> ADP + Orthophosphate + THF-polyglutamate(n+1) (R04241, EC 6.3.2.17). Catalysed by dihydrofolate synthase / folylpolyglutamate synthase: folC.

Other genes on the map
* folK (LMR479A_0236): 7,8-dihydro-6-hydroxymethylpterin pyrophosphokinase [K00950; EC 2.7.6.3]

Modules complete in this genome
* Adenine ribonucleotide biosynthesis, IMP => ADP,ATP (M00049)
* Pyrimidine ribonucleotide biosynthesis, UMP => UDP/UTP,CDP/CTP (M00052)
* C1-unit interconversion, prokaryotes (M00140)
* NAD biosynthesis, aspartate => quinolinate => NAD (M00115)
* Menaquinone biosynthesis, chorismate (+ polyprenyl-PP) => menaquinol (M00116)
* Pantothenate biosynthesis, valine/L-aspartate => pantothenate (M00119)
* Coenzyme A biosynthesis, pantothenate => CoA (M00120)
* Molybdenum cofactor biosynthesis, GTP => molybdenum cofactor (M00880)
* Heme biosynthesis, bacteria, glutamyl-tRNA => coproporphyrin III => heme (M00926)
* Pyridoxal phosphate biosynthesis, R5P + glyceraldehyde-3P + glutamine => pyridoxal-P (M00916)
* Cobalamin biosynthesis, anaerobic, uroporphyrinogen III => sirohydrochlorin => cobyrinate a,c-diamide (M00924)
